# Cardiolipin Biosynthesis CL(14:0/a-15:0/i-20:0/i-22:0) (SMP0202695, PW204388)

Organism: Homo sapiens
Category: Metabolite Pathway / Metabolic

## Summary
Cardiolipin (CL) is an important component of the inner mitochondrial membrane where it constitutes about 20% of the total lipid composition. It is essential for the optimal function of numerous enzymes that are involved in mitochondrial energy metabolism (Wikipedia). Cardiolipin biosynthesis occurs mainly in the mitochondria, but there also exists an alternative synthesis route for CDP-diacylglycerol that takes place in the endoplasmic reticulum. This second route may supplement this pathway. All membrane-localized enzymes are coloured dark green in the image. First, dihydroxyacetone phosphate (or glycerone phosphate) from glycolysis is used by the cytosolic enzyme glycerol-3-phosphate dehydrogenase [NAD(+)] to synthesize sn-glycerol 3-phosphate. Second, the mitochondrial outer membrane enzyme glycerol-3-phosphate acyltransferase esterifies an acyl-group to the sn-1 position of sn-glycerol 3-phosphate to form 1-acyl-sn-glycerol 3-phosphate (lysophosphatidic acid or LPA). Third, the enzyme 1-acyl-sn-glycerol-3-phosphate acyltransferase converts LPA into phosphatidic acid (PA or 1,2-diacyl-sn-glycerol 3-phosphate) by esterifying an acyl-group to the sn-2 position of the glycerol backbone. PA is then transferred to the inner mitochondrial membrane to continue cardiolipin synthesis. Fourth, magnesium-dependent phosphatidate cytidylyltransferase catalyzes the conversion of PA into CDP-diacylglycerol. Fifth, CDP-diacylglycerol--glycerol-3-phosphate 3-phosphatidyltransferase synthesizes phosphatidylglycerophosphate (PGP). Sixth, phosphatidylglycerophosphatase and protein-tyrosine phosphatase dephosphorylates PGP to form phosphatidylglycerol (PG). Last, cardiolipin synthase catalyzes the synthesis of cardiolipin by transferring a phosphatidyl group from a second CDP-diacylglycerol to PG. It requires a divalent metal cation cofactor.

## Proteins
Glycerol-3-phosphate dehydrogenase [NAD(+)], cytoplasmic (GPD1, P21695); 1-Acyl-sn-glycerol-3-phosphate acyltransferase epsilon (AGPAT5, Q9NUQ2); Phosphatidate cytidylyltransferase 2 (CDS2, O95674); CDP-diacylglycerol--glycerol-3-phosphate 3-phosphatidyltransferase, mitochondrial (PGS1, Q32NB8); Phosphatidylglycerophosphatase and protein-tyrosine phosphatase 1 (PTPMT1, Q8WUK0); Cardiolipin synthase (CRLS1, Q9UJA2); Glycerol-3-phosphate acyltransferase

## Genes in the diagram
GPAM

## Metabolites
Anteisopentadecanoyl-CoA; CDP-DG(i-20:0/i-22:0); Coenzyme A; Cytidine monophosphate; Cytidine triphosphate; Dihydroxyacetone phosphate; Glycerol 3-phosphate; Hydrogen Ion; LysoPA(14:0/0:0); NAD; NADH; PG(16:0/16:0); Phosphate; Pyrophosphate; Tetradecanoyl-CoA ; Water

## Reactions among these elements
1. Dihydroxyacetone phosphate + NADH => Glycerol 3-phosphate + NAD; enzyme: Glycerol-3-phosphate dehydrogenase [NAD(+)], cytoplasmic (GPD1)
2. Tetradecanoyl-CoA  + Glycerol 3-phosphate => Coenzyme A + LysoPA(14:0/0:0); enzyme: Glycerol-3-phosphate acyltransferase (GPAM), glycerol-3-phosphate acyltransferase

## References
PMID 16678169, PMID 21173190, PMID 22409430, PMID 16460752, PMID 24549054, PMID 7772607, PMID 14702039, PMID 17974005